One subsystem of SRR9205964.asm1 (Gibbons-Lab/2021_microbiome_course_data), a genome-scale metabolic model of an organism or community that the file does not name: 4 reactions and 3 genes.
The model file names no subsystems; reactions are grouped by the subsystem or pathway that their identifiers have in BiGG, VMH, KEGG or MetaCyc, so a group may be only a fragment of its pathway.

1. Se-Adenosylselenohomocysteine hydrolase, EC 3.3.1.1
   H2O + Se-Adenosylselenohomocysteine → Adenosine + Selenohomocysteine  (cytosol)
   Genes: k141_62_76

2. Se-Adenosylselenohomocysteine hydrolase, EC 3.3.1.1
   H2O + Se-Adenosylselenohomocysteine ⇌ Adenosine + Selenohomocysteine  (cytosol)
   Genes: k141_62_76

3. O3-Acetyl-L-serine acetate-lyase (adding hydrogen sulfide), cytosol, EC 2.5.1.47
   O-Acetyl-L-serine + Selenide → Acetate + Selenocysteine  (cytosol)
   Genes: k141_6_43

4. Selenocysteine lyase (nadph)
   NADPH + Selenocysteine → L-Alanine + NADP+ + Selenide  (cytosol)
   Genes: k141_33_8

Subsystem: Selenoamino acid metabolism